One subsystem of C_beijerinckii_791 (DriesClose/Validation-PaRMMoSaHN), a genome-scale metabolic model of an organism or community that the file does not name: 33 reactions and 1 gene.

1. Butanoate:CoA ligase (AMP-forming), EC 6.2.1.3
   ATP + CoA + Butyrate → PPi + H+ + AMP + Butyryl-CoA  (cytosol)
   Genes: HFBJIN_10905

2. Palmitate:CoA ligase (AMP-forming), EC 6.2.1.3
   ATP + CoA + Palmitate → PPi + H+ + AMP + Palmitoyl-CoA  (cytosol)
   Genes: HFBJIN_10905

3. FACOAL140(ISO), EC 6.2.1.3
   ATP + CoA + fa1 → PPi + AMP + fa1coa  (cytosol)
   Genes: HFBJIN_10905

4. FACOAL150(anteiso), EC 6.2.1.3
   ATP + CoA + fa4 → PPi + AMP + fa4coa  (cytosol)
   Genes: HFBJIN_10905

5. FACOAL150(ISO), EC 6.2.1.3
   ATP + CoA + fa3 → PPi + AMP + fa3coa  (cytosol)
   Genes: HFBJIN_10905

6. FACOAL160(ISO), EC 6.2.1.3
   ATP + CoA + fa6 → PPi + AMP + fa6coa  (cytosol)
   Genes: HFBJIN_10905

7. FACOAL170(anteiso), EC 6.2.1.3
   ATP + CoA + fa12 → PPi + AMP + fa12coa  (cytosol)
   Genes: HFBJIN_10905

8. FACOAL170(ISO), EC 6.2.1.3
   ATP + CoA + fa11 → PPi + AMP + fa11coa  (cytosol)
   Genes: HFBJIN_10905

9. acyl-coenzyme A ligase, EC 6.2.1.3
   ATP + CoA + Myristic acid → PPi + H+ + AMP + Myristoyl-CoA  (cytosol)
   Genes: HFBJIN_10905

10. fatty-acid-CoA ligase (decanoate transport via vectoral Co-A coupling), EC 6.2.1.3
   ATP [cytosol] + CoA [cytosol] + H+ [extracellular space] + Decanoate [extracellular space] → PPi [cytosol] + 2 H+ [cytosol] + AMP [cytosol] + Decanoyl-CoA [cytosol]
   Genes: HFBJIN_10905

11. fatty-acid-CoA ligase (dodecanoate transport via vectoral Co-A coupling), EC 6.2.1.3
   ATP [cytosol] + CoA [cytosol] + H+ [extracellular space] + ddca [extracellular space] → PPi [cytosol] + 2 H+ [cytosol] + AMP [cytosol] + Lauroyl-CoA [cytosol]
   Genes: HFBJIN_10905

12. fatty-acid-CoA ligase (tetradecanoate transport via vectoral Co-A coupling), EC 6.2.1.3
   ATP [cytosol] + CoA [cytosol] + H+ [extracellular space] + Myristic acid [extracellular space] → PPi [cytosol] + 2 H+ [cytosol] + AMP [cytosol] + Myristoyl-CoA [cytosol]
   Genes: HFBJIN_10905

13. fatty-acid-CoA ligase (tetradecenoate transport via vectoral Co-A coupling), EC 6.2.1.3
   ATP [cytosol] + CoA [cytosol] + H+ [extracellular space] + tetradecenoate [extracellular space] → PPi [cytosol] + H+ [cytosol] + AMP [cytosol] + Tetradecenoyl-CoA [cytosol]
   Genes: HFBJIN_10905

14. fatty-acid-CoA ligase (hexadecanoate transport via vectoral Co-A coupling), EC 6.2.1.3
   ATP [cytosol] + CoA [cytosol] + H+ [extracellular space] + Palmitate [extracellular space] → PPi [cytosol] + 2 H+ [cytosol] + AMP [cytosol] + Palmitoyl-CoA [cytosol]
   Genes: HFBJIN_10905

15. fatty-acid-CoA ligase (hexadecenoate transport via vectoral Co-A coupling), EC 6.2.1.3
   ATP [cytosol] + CoA [cytosol] + H+ [extracellular space] + hexadecenoate [extracellular space] → PPi [cytosol] + H+ [cytosol] + AMP [cytosol] + Hexadecenoyl-CoA [cytosol]
   Genes: HFBJIN_10905

16. fatty-acid-CoA ligase (octadecanoate transport via vectoral Co-A coupling), EC 6.2.1.3
   ATP [cytosol] + CoA [cytosol] + H+ [extracellular space] + ocdca [extracellular space] → PPi [cytosol] + 2 H+ [cytosol] + AMP [cytosol] + strcoa [cytosol]
   Genes: HFBJIN_10905

17. fatty-acid-CoA ligase (octadecenoate transport via vectoral Co-A coupling), EC 6.2.1.3
   ATP [cytosol] + CoA [cytosol] + H+ [extracellular space] + octadecenoate [extracellular space] → PPi [cytosol] + H+ [cytosol] + AMP [cytosol] + Octadecenoyl-CoA [cytosol]
   Genes: HFBJIN_10905

18. fatty-acid-CoA ligase (hexanoate transport via vectoral Co-A coupling), EC 6.2.1.3
   ATP [cytosol] + CoA [cytosol] + H+ [extracellular space] + Hexanoate [extracellular space] → PPi [cytosol] + 2 H+ [cytosol] + AMP [cytosol] + Hexanoyl-CoA [cytosol]
   Genes: HFBJIN_10905

19. fatty-acid-CoA ligase (octanoate transport via vectoral Co-A coupling), EC 6.2.1.3
   ATP [cytosol] + CoA [cytosol] + H+ [extracellular space] + octanoate [extracellular space] → PPi [cytosol] + 2 H+ [cytosol] + AMP [cytosol] + Octanoyl-CoA [cytosol]
   Genes: HFBJIN_10905

20. octanoyl-CoA ligase, EC 6.2.1.3
   ATP + CoA + octanoate → PPi + H+ + AMP + Octanoyl-CoA  (cytosol)
   Genes: HFBJIN_10905

21. fatty-acid--CoA ligase (octadecynoate), EC 6.2.1.3
   ATP + CoA + octadecynoate → PPi + AMP + Octadecynoyl-CoA  (cytosol)
   Genes: HFBJIN_10905

22. acyl-coenzyme A ligase, EC 6.2.1.3
   ATP + CoA + ocdca → PPi + H+ + AMP + strcoa  (cytosol)
   Genes: HFBJIN_10905

23. acyl-coenzyme A ligase, EC 6.2.1.3
   ATP + CoA + ddca → PPi + H+ + AMP + Lauroyl-CoA  (cytosol)
   Genes: HFBJIN_10905

24. fatty-acid--CoA ligase (decanoate), peroxisomal, EC 6.2.1.3
   ATP + CoA + Decanoate → PPi + H+ + AMP + Decanoyl-CoA  (cytosol)
   Genes: HFBJIN_10905

25. fatty-acid--CoA ligase (Iso-C16:1), EC 6.2.1.3
   ATP + CoA + Fatty acid (Iso-C16:1) ⇌ PPi + H+ + AMP + Iso-C16:1 CoA  (cytosol)
   Genes: HFBJIN_10905

26. fatty-acid--CoA ligase (anteiso-C17:1), EC 6.2.1.3
   ATP + CoA + Fatty acid (Anteiso-C17:1) ⇌ PPi + H+ + AMP + Anteiso-C17:1 CoA  (cytosol)
   Genes: HFBJIN_10905

27. fatty-acid--CoA ligase (Iso-C17:1), EC 6.2.1.3
   ATP + CoA + Fatty acid (Iso-C17:1) ⇌ PPi + H+ + AMP + Iso-C17:1 CoA  (cytosol)
   Genes: HFBJIN_10905

28. fatty-acid--CoA ligase (Iso-C14:0), EC 6.2.1.3
   ATP + CoA + fa1 → PPi + AMP + Iso-C14:0 CoA  (cytosol)
   Genes: HFBJIN_10905

29. fatty-acid--CoA ligase (anteiso-C15:0), EC 6.2.1.3
   ATP + CoA + fa4 → PPi + AMP + Anteiso-C15:0 CoA  (cytosol)
   Genes: HFBJIN_10905

30. fatty-acid--CoA ligase (Iso-C15:0), EC 6.2.1.3
   ATP + CoA + fa3 → PPi + AMP + Iso-C15:0 CoA  (cytosol)
   Genes: HFBJIN_10905

31. fatty-acid--CoA ligase (Iso-C16:0), EC 6.2.1.3
   ATP + CoA + fa6 → PPi + AMP + Iso-C16:0 CoA  (cytosol)
   Genes: HFBJIN_10905

32. fatty-acid--CoA ligase (Iso-C17:0), EC 6.2.1.3
   ATP + CoA + fa11 → PPi + AMP + Iso-C17:0 CoA  (cytosol)
   Genes: HFBJIN_10905

33. acyl coa transferase (c18:1(c9)), EC 6.2.1.3
   ATP + CoA + Oleate → PPi + H+ + AMP + cis-octadec-9-enoyl-coa  (cytosol)
   Genes: HFBJIN_10905

Subsystem: icosapentaenoate biosynthesis III (8-desaturase, mammals)